Path2Models BMID000000140569: Carbon fixation pathways in prokaryotes
Organism: Synechococcus sp. (strain CC9605)
21 reactions and 28 genes.
The model assigns no subsystems; reactions are grouped by the KEGG pathway of their KEGG reaction, so a group may be only a fragment of its pathway. Arrows are two-way because the pipeline did not curate directions.

1. isocitrate hydro-lyase (cis-aconitate-forming), EC 4.2.1.3
   H2O + cis-aconitate(3-) <=> isocitrate(3-)  (intracellular)
   Genes: Syncc9605_2667

2. Isocitrate:NADP+ oxidoreductase (decarboxylating), EC 1.1.1.42
   CO(2) + 2-oxoglutarate + NADPH <=> NADP(+) + isocitrate(3-)  (intracellular)
   Genes: Syncc9605_0161

3. 5,10-methylenetetrahydrofolate:NADP+ oxidoreductase, EC 1.5.1.5
   (6R)-5,10-methylenetetrahydrofolate + NADP(+) <=> (6R)-5,10-methenyltetrahydrofolate + NADPH  (intracellular)
   Genes: Syncc9605_1928 or MetaCyc_GJ7R_1972_MONOMER

4. 5,10-Methenyltetrahydrofolate 5-hydrolase (decyclizing), EC 3.5.4.9, 6.3.4.3
   H2O + (6R)-5,10-methenyltetrahydrofolate <=> H(+) + 10-formyltetrahydrofolate(2-)  (intracellular)
   Genes: Syncc9605_1928 or MetaCyc_GJ7R_1972_MONOMER

5. Formate:tetrahydrofolate ligase (ADP-forming), EC 3.5.4.9, 6.3.4.3
   ATP + formate + (6S)-5,6,7,8-tetrahydrofolate <=> 10-formyltetrahydrofolate(2-) + ADP + phosphate  (intracellular)
   Genes: Syncc9605_0243 or Syncc9605_1388 or Syncc9605_2688 or MetaCyc_GJ7R_1972_MONOMER

6. 3-hydroxypropionate:NADP+ oxidoreductase, EC 1.1.1.-, 1.1.1.298
   H(+) + 3-oxopropanoate + NADPH <=> NADP(+) + 3-hydroxypropanoate  (intracellular)

7. citrate hydro-lyase (cis-aconitate-forming), EC 4.2.1.3, 4.2.1.4
   H2O + cis-aconitate(3-) <=> citrate  (intracellular)
   Genes: Syncc9605_2667 or MetaCyc_GJ7R_2728_MONOMER

8. acetyl-CoA:oxaloacetate C-acetyltransferase [(pro-S)-carboxymethyl-forming, ADP-phosphorylating], EC 2.3.3.8, 4.1.3.6
   CoA + citrate + ATP <=> acetyl-CoA(4-) + oxaloacetate + ADP + phosphate  (intracellular)
   Genes: Syncc9605_2413

9. Acetate:CoA ligase (AMP-forming), EC 6.2.1.1
   diphosphate(3-) + AMP + acetyl-CoA(4-) <=> CoA + acetate + ATP  (intracellular)
   Genes: Syncc9605_1139 or MetaCyc_GJ7R_1174_MONOMER

10. ATP:acetate phosphotransferase, EC 2.7.2.1, 2.7.2.15
   acetyl phosphate(2-) + ADP <=> acetate + ATP  (intracellular)
   Genes: MetaCyc_GJ7R_2749_MONOMER

11. Acetyl-CoA:carbon-dioxide ligase (ADP-forming), EC 6.4.1.2
   H(+) + malonyl-CoA(5-) + ADP + phosphate <=> acetyl-CoA(4-) + ATP + bicarbonate  (intracellular)
   Genes: Syncc9605_0034 or Syncc9605_0730 or Syncc9605_1860 or Syncc9605_2259

12. pyruvate:ferredoxin 2-oxidoreductase (CoA-acetylating), EC 1.2.7.-, 1.2.7.1
   H(+) + CO(2) + reduced ferredoxin + acetyl-CoA(4-) <=> CoA + oxidized ferredoxin + pyruvate  (intracellular)
   Genes: Syncc9605_0869 or Syncc9605_0880 or Syncc9605_1190 or Syncc9605_2009

13. 2-oxoglutarate:ferredoxin oxidoreductase (decarboxylating), EC 1.2.7.3
   2 H(+) + CO(2) + 2 reduced ferredoxin + succinyl-CoA(5-) <=> CoA + 2 oxidized ferredoxin + 2-oxoglutarate  (intracellular)
   Genes: Syncc9605_0869

14. ATP:pyruvate,water phosphotransferase, EC 2.7.9.2
   H2O + pyruvate + ATP <=> 2 H(+) + AMP + phosphoenolpyruvate + phosphate  (intracellular)
   Genes: Syncc9605_1436

15. phosphate:oxaloacetate carboxy-lyase (adding phosphate;phosphoenolpyruvate-forming), EC 4.1.1.31
   H(+) + oxaloacetate + phosphate <=> CO(2) + H2O + phosphoenolpyruvate  (intracellular)
   Genes: Syncc9605_0396

16. acetyl-CoA:phosphate acetyltransferase, EC 2.3.1.8
   CoA + acetyl phosphate(2-) <=> acetyl-CoA(4-) + phosphate  (intracellular)

17. (S)-malate:NAD+ oxidoreductase, EC 1.1.1.299, 1.1.1.37, 1.1.1.38
   H(+) + NADH(2-) + oxaloacetate <=> NAD(+) + (S)-malate  (intracellular)

18. (S)-malate hydro-lyase (fumarate-forming), EC 4.2.1.2
   H2O + fumarate(2-) <=> (S)-malate  (intracellular)
   Genes: Syncc9605_2041 or MetaCyc_GJ7R_2088_MONOMER

19. 5-methyltetrahydrofolate:NAD+ oxidoreductase, EC 1.5.1.20
   H(+) + NADH(2-) + (6R)-5,10-methylenetetrahydrofolate <=> 5-methyltetrahydrofolate(2-) + NAD(+)  (intracellular)
   Genes: MetaCyc_GJ7R_1394_MONOMER

20. Succinate:(acceptor) oxidoreductase, EC 1.3.5.1, 1.3.99.1
   H(+) + succinate(2-) + FAD <=> H(+) + FADH2 + fumarate(2-)  (intracellular)
   Genes: Syncc9605_2086 or Syncc9605_2087 or Syncc9605_2088

21. (S)-3-Hydroxybutanoyl-CoA hydro-lyase, EC 4.2.1.-, 4.2.1.116, 4.2.1.17, 4.2.1.55
   H2O + crotonoyl-CoA(4-) <=> (S)-3-hydroxybutanoyl-CoA(4-)  (intracellular)

Genes: Syncc9605_1139, MetaCyc_GJ7R_1174_MONOMER, Syncc9605_2041, MetaCyc_GJ7R_2088_MONOMER, Syncc9605_2667, MetaCyc_GJ7R_2728_MONOMER, Syncc9605_0161, Syncc9605_0396, Syncc9605_0034, Syncc9605_0730, Syncc9605_1860, Syncc9605_2259, Syncc9605_2086, Syncc9605_2087, Syncc9605_2088, Syncc9605_1928, MetaCyc_GJ7R_1972_MONOMER, Syncc9605_0243, Syncc9605_1388, Syncc9605_2688, Syncc9605_0869, Syncc9605_0880, Syncc9605_1190, Syncc9605_2009, Syncc9605_2413, Syncc9605_1436, MetaCyc_GJ7R_1394_MONOMER, MetaCyc_GJ7R_2749_MONOMER